Cardiolipin Biosynthesis CL(14:0/20:2(11Z,14Z)/20:5(5Z,8Z,11Z,14Z,17Z)/16:0) (PW203496)

Organism: Homo sapiens
Category: Metabolic

Description:
Cardiolipin (CL) is an important component of the inner mitochondrial membrane where it constitutes about 20% of the total lipid composition. It is essential for the optimal function of numerous enzymes that are involved in mitochondrial energy metabolism (Wikipedia). Cardiolipin biosynthesis occurs mainly in the mitochondria, but there also exists an alternative synthesis route for CDP-diacylglycerol that takes place in the endoplasmic reticulum. This second route may supplement this pathway. All membrane-localized enzymes are coloured dark green in the image. First, dihydroxyacetone phosphate (or glycerone phosphate) from glycolysis is used by the cytosolic enzyme glycerol-3-phosphate dehydrogenase [NAD(+)] to synthesize sn-glycerol 3-phosphate. Second, the mitochondrial outer membrane enzyme glycerol-3-phosphate acyltransferase esterifies an acyl-group to the sn-1 position of sn-glycerol 3-phosphate to form 1-acyl-sn-glycerol 3-phosphate (lysophosphatidic acid or LPA). Third, the enzyme 1-acyl-sn-glycerol-3-phosphate acyltransferase converts LPA into phosphatidic acid (PA or 1,2-diacyl-sn-glycerol 3-phosphate) by esterifying an acyl-group to the sn-2 position of the glycerol backbone. PA is then transferred to the inner mitochondrial membrane to continue cardiolipin synthesis. Fourth, magnesium-dependent phosphatidate cytidylyltransferase catalyzes the conversion of PA into CDP-diacylglycerol. Fifth, CDP-diacylglycerol--glycerol-3-phosphate 3-phosphatidyltransferase synthesizes phosphatidylglycerophosphate (PGP). Sixth, phosphatidylglycerophosphatase and protein-tyrosine phosphatase dephosphorylates PGP to form phosphatidylglycerol (PG). Last, cardiolipin synthase catalyzes the synthesis of cardiolipin by transferring a phosphatidyl group from a second CDP-diacylglycerol to PG. It requires a divalent metal cation cofactor.

Reactions among these elements:
1. Dihydroxyacetone phosphate + NADH => Glycerol 3-phosphate + NAD; catalysed by Glycerol-3-phosphate dehydrogenase [NAD(+)], cytoplasmic (GPD1)
2. Tetradecanoyl-CoA  + Glycerol 3-phosphate => Coenzyme A + LysoPA(14:0/0:0); catalysed by Glycerol-3-phosphate acyltransferase (GPAM), glycerol-3-phosphate acyltransferase
3. LysoPA(14:0/0:0) + Eicosadienoyl-CoA => Coenzyme A + PA(14:0/20:2(11Z,14Z)); catalysed by 1-Acyl-sn-glycerol-3-phosphate acyltransferase epsilon

Proteins:
Glycerol-3-phosphate dehydrogenase [NAD(+)], cytoplasmic (GPD1, P21695); 1-Acyl-sn-glycerol-3-phosphate acyltransferase epsilon (AGPAT5, Q9NUQ2); Phosphatidate cytidylyltransferase 2 (CDS2, O95674); CDP-diacylglycerol--glycerol-3-phosphate 3-phosphatidyltransferase, mitochondrial (PGS1, Q32NB8); Phosphatidylglycerophosphatase and protein-tyrosine phosphatase 1 (PTPMT1, Q8WUK0); Cardiolipin synthase (CRLS1, Q9UJA2); Glycerol-3-phosphate acyltransferase

Genes in the diagram:
GPAM

Metabolites:
Coenzyme A; Cytidine monophosphate; Cytidine triphosphate; Dihydroxyacetone phosphate; Eicosadienoyl-CoA; Glycerol 3-phosphate; Hydrogen Ion; LysoPA(14:0/0:0); NAD; NADH; PA(14:0/20:2(11Z,14Z)); PG(16:0/16:0); Phosphate; Pyrophosphate; Tetradecanoyl-CoA ; Water

References:
PMID 16678169, PMID 21173190, PMID 22409430, PMID 18238778, PMID 16460752